One subsystem of Roseibium_suaedae (AuReMe/HoloInteract), a genome-scale metabolic model of Roseibium suaedae: 6 reactions and 8 genes.

- (3R)-3-hydroxyhexadecanoyl-[acp] + UDP-N-acetyl-α-D-glucosamine -> UDP-3-O-[(3R)-3-hydroxyhexanoyl]-N-acetyl-α-D-glucosamine + a soluble [acyl-carrier protein] in the cytosol. acyl-ACP--UDP-N-acetylglucosamine O-acyltransferase, encoded by BUA94_RS21805.
- UDP-3-O-[(3R)-3-hydroxyhexanoyl]-N-acetyl-α-D-glucosamine + H2O -> UDP-3-O-[(3R)-3-hydroxy-hexadecanoyl]-α-D-glucosamine + acetate in the cytosol. UDP-3-O-acyl-N-acetylglucosamine deacetylase, encoded by BUA94_RS10395.
- a (3R)-3-hydroxyoctadecanoyl-[acp] + UDP-3-O-[(3R)-3-hydroxy-hexadecanoyl]-α-D-glucosamine -> UDP-2-N-[(3R)-3-hydroxyoctadecanoyl]-3-O-[(3R)-3-hydroxyhexadecanoyl]-α-D-glucosamine + a soluble [acyl-carrier protein] + H+ in the cytosol. UDP-3-O-(3-hydroxymyristoyl)glucosamine N-acyltransferase, encoded by BUA94_RS21795.
- UDP-2-N-[(3R)-3-hydroxyoctadecanoyl]-3-O-[(3R)-3-hydroxyhexadecanoyl]-α-D-glucosamine + H2O -> lipid X (H. pylori) + UMP + 2 H+ in the cytosol. UDP-2,3-diacylglucosamine diphosphatase, encoded by (BUA94_RS21810) or (BUA94_RS09800).
- lipid X (H. pylori) + UDP-2-N-[(3R)-3-hydroxyoctadecanoyl]-3-O-[(3R)-3-hydroxyhexadecanoyl]-α-D-glucosamine -> lipid A disaccharide (H. pylori) + UDP + H+ in the cytosol. lipid-A-disaccharide synthase, encoded by (BUA94_RS21560) or (BUA94_RS21815).
- lipid A disaccharide (H. pylori) + ATP -> lipid IVA (H. pylori) + ADP + H+ in the cytosol. tetraacyldisaccharide 4'-kinase, encoded by BUA94_RS03140.

Subsystem: lipid IVA biosynthesis (H. pylori)